One subsystem of allWorkspace (diCenzo-GC/Tn-Core), a genome-scale metabolic model of an organism or community that the file does not name: 6 reactions and 4 genes.
The model file names no subsystems; reactions are grouped by the subsystem or pathway that their identifiers have in BiGG, VMH, KEGG or MetaCyc, so a group may be only a fragment of its pathway.

- H2O + Bactoprenyl diphosphate => H+ + Phosphate + Undecaprenylphosphate in the cytosol. Undecaprenyl-diphosphate phosphohydrolase (EC 3.6.1.27), encoded by smc00408. PROTEIN_ASSOCIATION:uppP;KEGG_RID:R05627;PROTEIN_CLASS:3.6.1.27
- UDP-N-acetylmuramoyl-L-alanyl-D-glutamyl-6-carboxy-L-lysyl-D-alanyl- D-alanine + Undecaprenylphosphate <=> UMP + Undecaprenyl-diphospho-N-acetylmuramoyl-L-alanyl-D-glutamyl-meso-2-6-diaminopimeloyl-D-alanyl-D-alanine in the cytosol. UDPMurAc(oyl-L-Ala-D-gamma-Glu-L-Lys-D-Ala-D-Ala):undecaprenyl- (EC 2.7.8.13), encoded by smc01863. PROTEIN_ASSOCIATION:mraY;KEGG_RID:R05630;PROTEIN_CLASS:2.7.8.13
- Undecaprenylphosphate + UDPMurAc(oyl-L-Ala-D-gamma-Glu-L-Lys-D-Ala-D-Ala) <=> UMP + MurAc(oyl-L-Ala-D-gamma-Glu-L-Lys-D-Ala-D-Ala)-diphospho- undecaprenol in the cytosol. UDPMurAc(oyl-L-Ala-D-gamma-Glu-L-Lys-D-Ala-D-Ala):undecaprenyl- (EC 2.7.8.13), encoded by smc01863. PROTEIN_ASSOCIATION:mraY;KEGG_RID:R05629;PROTEIN_CLASS:2.7.8.13
- UDP-N-acetylglucosamine + MurAc(oyl-L-Ala-D-gamma-Glu-L-Lys-D-Ala-D-Ala)-diphospho- undecaprenol <=> UDP + Undecaprenyl-diphospho-N-acetylmuramoyl-(N-acetylglucosamine)-L-alanyl-gamma-D-glutamyl-L-lysyl-D-alanyl-D-alanine in the cytosol. UDP-N-acetylglucosamine-N-acetylmuramyl-(pentapeptide)pyrophosphoryl-undecaprenol N-acetylglucosamine transferase (EC 2.4.1.227), encoded by smc01866. PROTEIN_ASSOCIATION:murG;KEGG_RID:R05662;PROTEIN_CLASS:2.4.1.227
- ATP + NH3 + Undecaprenyl-diphospho-N-acetylmuramoyl-(N-acetylglucosamine)-L-alanyl-gamma-D-glutamyl-L-lysyl-D-alanyl-D-alanine => H+ + ADP + Phosphate + Undecaprenyl-diphospho-N-acetylmuramoyl-(N-acetylglucosamine)-L-alanyl-D-isoglutaminyl-L-lysyl-D-alanyl-D-alanine in the cytosol. Undecaprenyl-diphospho-N-acetylmuramoyl-(N-acetylglucosamine)- (EC 6.3.5.-), encoded by smc00948. PROTEIN_ASSOCIATION:glnA;KEGG_RID:R05030;PROTEIN_CLASS:6.3.1.2
- UDP-N-acetylglucosamine + Undecaprenyl-diphospho-N-acetylmuramoyl-L-alanyl-D-glutamyl-meso-2-6-diaminopimeloyl-D-alanyl-D-alanine <=> Undecaprenyl-diphospho-N-acetylmuramoyl--N-acetylglucosamine-L-ala-D-glu-meso-2-6-diaminopimeloyl-D-ala-D-ala + UDP in the cytosol. UDP-N-acetylglucosamine-N-acetylmuramyl-(pentapeptide)pyrophosphoryl-undecaprenol N-acetylglucosamine transferase (EC 2.4.1.227), encoded by smc01866. PROTEIN_ASSOCIATION:murG;KEGG_RID:R05032;PROTEIN_CLASS:2.4.1.227

Genes: smc00948, smc00408, smc01866, smc01863

Subsystem: Peptidoglycan biosynthesis